A KEGG organism pathway
Organism: Celerinatantimonas diazotrophica (Prokaryotes > Bacteria > other Gammaproteobacteria > Celerinatantimonas) (part 1 of 3)
Derived from the reference map by orthology, which does not show that the pathway is active here.

Reaction sequence 1
1. L-Glutamate <=> L-Glutamyl-tRNA(Glu). tRNA(Glu) + L-Glutamate + ATP <=> L-Glutamyl-tRNA(Glu) + Diphosphate + AMP (R05578, EC 6.1.1.17). Catalysed by glutamyl-tRNA synthetase: gltX (CEDIAZO_02653).
2. L-Glutamyl-tRNA(Glu) <=> (S)-4-Amino-5-oxopentanoate. L-Glutamyl-tRNA(Glu) + NADPH + H+ <=> (S)-4-Amino-5-oxopentanoate + tRNA(Glu) + NADP+ (R04109, EC 1.2.1.70). Catalysed by glutamyl-tRNA reductase: hemA (CEDIAZO_01440).
3. (S)-4-Amino-5-oxopentanoate <=> 5-Aminolevulinate. 5-Aminolevulinate <=> (S)-4-Amino-5-oxopentanoate (R02272, EC 5.4.3.8). Catalysed by glutamate-1-semialdehyde 2,1-aminomutase: hemL (CEDIAZO_00823).
4. 5-Aminolevulinate <=> Porphobilinogen. 2 5-Aminolevulinate <=> Porphobilinogen + 2 H2O (R00036, EC 4.2.1.24). Catalysed by porphobilinogen synthase: hemB (CEDIAZO_00007).
5. Porphobilinogen <=> Hydroxymethylbilane. 4 Porphobilinogen + H2O <=> Hydroxymethylbilane + 4 Ammonia (R00084, EC 2.5.1.61). Catalysed by hydroxymethylbilane synthase: hemC (CEDIAZO_03684).
6. Hydroxymethylbilane <=> Uroporphyrinogen III. Hydroxymethylbilane <=> Uroporphyrinogen III + H2O (R03165, EC 4.2.1.75). Catalysed by uroporphyrinogen-III synthase: hemD (CEDIAZO_03685).
7. Uroporphyrinogen III <=> Coproporphyrinogen III. Uroporphyrinogen III <=> Coproporphyrinogen III + 4 CO2 (R03197, EC 4.1.1.37). Catalysed by uroporphyrinogen decarboxylase: hemE (CEDIAZO_00685).
8. Coproporphyrinogen III <=> Protoporphyrinogen IX. Coproporphyrinogen III + Oxygen <=> Protoporphyrinogen IX + 2 CO2 + 2 H2O (R03220, EC 1.3.3.3). Catalysed by coproporphyrinogen III oxidase: hemF (CEDIAZO_00435). Alternatively: Coproporphyrinogen III + 2 S-Adenosyl-L-methionine <=> Protoporphyrinogen IX + 2 CO2 + 2 L-Methionine + 2 5'-Deoxyadenosine (R06895, EC 1.3.98.3). Catalysed by oxygen-independent coproporphyrinogen III oxidase: hemN (CEDIAZO_03662).
9. Protoporphyrinogen IX <=> Protoporphyrin. Protoporphyrinogen IX + 3 Quinone <=> Protoporphyrin + 3 Hydroquinone (R09489, EC 1.3.5.3). Catalysed by menaquinone-dependent protoporphyrinogen oxidase: hemG (CEDIAZO_00182).
10. Protoporphyrin <=> Heme. Protoporphyrin + Fe2+ <=> Heme + 2 H+ (R00310, EC 4.98.1.1). Catalysed by protoporphyrin/coproporphyrin ferrochelatase: hemH (CEDIAZO_01615).

Reaction sequence 2
1. Pyruvate <=> (S)-2-Acetolactate. (S)-2-Acetolactate + CO2 <=> 2 Pyruvate (R00226, EC 2.2.1.6). Catalysed by acetolactate synthase I/II/III large subunit: ilvI (CEDIAZO_00767), ilvG (CEDIAZO_03551); acetolactate synthase I/III small subunit: ilvH (CEDIAZO_00768); acetolactate synthase II small subunit: ilvM (CEDIAZO_03552).
2. (S)-2-Acetolactate <=> 3-Hydroxy-3-methyl-2-oxobutanoic acid (R05071, EC 1.1.1.86). Catalysed by ketol-acid reductoisomerase: ilvC (CEDIAZO_00521).
3. 3-Hydroxy-3-methyl-2-oxobutanoic acid <=> (R)-2,3-Dihydroxy-3-methylbutanoate. (R)-2,3-Dihydroxy-3-methylbutanoate + NADP+ <=> 3-Hydroxy-3-methyl-2-oxobutanoic acid + NADPH + H+ (R04440, EC 1.1.1.86). Catalysed by ketol-acid reductoisomerase: ilvC.
Alternative to steps 2-3: (S)-2-Acetolactate => (R)-2,3-Dihydroxy-3-methylbutanoate. (R)-2,3-Dihydroxy-3-methylbutanoate + NADP+ <=> (S)-2-Acetolactate + NADPH + H+ (R04439, EC 1.1.1.86). Catalysed by ketol-acid reductoisomerase: ilvC.
4. (R)-2,3-Dihydroxy-3-methylbutanoate <=> 3-Methyl-2-oxobutanoic acid. (R)-2,3-Dihydroxy-3-methylbutanoate <=> 3-Methyl-2-oxobutanoic acid + H2O (R04441, EC 4.2.1.9). Catalysed by dihydroxy-acid dehydratase: ilvD (CEDIAZO_03554).
5. 3-Methyl-2-oxobutanoic acid <=> L-Valine. L-Valine + 2-Oxoglutarate <=> 3-Methyl-2-oxobutanoic acid + L-Glutamate (R01214, EC 2.6.1.42). Catalysed by branched-chain amino acid aminotransferase: ilvE (CEDIAZO_03553).
6. New starting compound: 2-Oxobutanoate <=> (S)-2-Aceto-2-hydroxybutanoate. Pyruvate + 2-Oxobutanoate <=> (S)-2-Aceto-2-hydroxybutanoate + CO2 (R08648, EC 2.2.1.6). Catalysed by acetolactate synthase I/II/III large subunit: ilvI, ilvG; acetolactate synthase I/III small subunit: ilvH; acetolactate synthase II small subunit: ilvM.
7. (S)-2-Aceto-2-hydroxybutanoate <=> (R)-3-Hydroxy-3-methyl-2-oxopentanoate (R05069, EC 1.1.1.86). Catalysed by ketol-acid reductoisomerase: ilvC.
8. (R)-3-Hydroxy-3-methyl-2-oxopentanoate <=> (R)-2,3-Dihydroxy-3-methylpentanoate. (R)-2,3-Dihydroxy-3-methylpentanoate + NADP+ <=> (R)-3-Hydroxy-3-methyl-2-oxopentanoate + NADPH + H+ (R05068, EC 1.1.1.86). Catalysed by ketol-acid reductoisomerase: ilvC.
9. (R)-2,3-Dihydroxy-3-methylpentanoate <=> (S)-3-Methyl-2-oxopentanoic acid. (R)-2,3-Dihydroxy-3-methylpentanoate <=> (S)-3-Methyl-2-oxopentanoic acid + H2O (R05070, EC 4.2.1.9). Catalysed by dihydroxy-acid dehydratase: ilvD.
10. (S)-3-Methyl-2-oxopentanoic acid <=> L-Isoleucine. L-Isoleucine + 2-Oxoglutarate <=> (S)-3-Methyl-2-oxopentanoic acid + L-Glutamate (R02199, EC 2.6.1.42). Catalysed by branched-chain amino acid aminotransferase: ilvE.

Reaction sequence 3
1. 5-Phospho-alpha-D-ribose 1-diphosphate <=> 1-(5-Phospho-D-ribosyl)-ATP. 1-(5-Phospho-D-ribosyl)-ATP + Diphosphate <=> ATP + 5-Phospho-alpha-D-ribose 1-diphosphate (R01071, EC 2.4.2.17). Catalysed by ATP phosphoribosyltransferase: hisG (CEDIAZO_01923).
2. 1-(5-Phospho-D-ribosyl)-ATP <=> Phosphoribosyl-AMP. 1-(5-Phospho-D-ribosyl)-ATP + H2O <=> Phosphoribosyl-AMP + Diphosphate (R04035, EC 3.6.1.31). Catalysed by phosphoribosyl-AMP cyclohydrolase / phosphoribosyl-ATP pyrophosphohydrolase: hisI (CEDIAZO_01930).
3. Phosphoribosyl-AMP <=> 5-(5-Phospho-D-ribosylaminoformimino)-1-(5-phosphoribosyl)-imidazole-4-carboxamide. Phosphoribosyl-AMP + H2O <=> 5-(5-Phospho-D-ribosylaminoformimino)-1-(5-phosphoribosyl)-imidazole-4-carboxamide (R04037, EC 3.5.4.19). Catalysed by phosphoribosyl-AMP cyclohydrolase / phosphoribosyl-ATP pyrophosphohydrolase: hisI.
4. 5-(5-Phospho-D-ribosylaminoformimino)-1-(5-phosphoribosyl)-imidazole-4-carboxamide <=> N-(5'-Phospho-D-1'-ribulosylformimino)-5-amino-1-(5''-phospho-D-ribosyl)-4-imidazolecarboxamide (R04640, EC 5.3.1.16). Catalysed by phosphoribosylformimino-5-aminoimidazole carboxamide ribotide isomerase: hisA (CEDIAZO_01928).
5. N-(5'-Phospho-D-1'-ribulosylformimino)-5-amino-1-(5''-phospho-D-ribosyl)-4-imidazolecarboxamide <=> D-erythro-1-(Imidazol-4-yl)glycerol 3-phosphate. N-(5'-Phospho-D-1'-ribulosylformimino)-5-amino-1-(5''-phospho-D-ribosyl)-4-imidazolecarboxamide + L-Glutamine <=> D-erythro-1-(Imidazol-4-yl)glycerol 3-phosphate + 1-(5'-Phosphoribosyl)-5-amino-4-imidazolecarboxamide + L-Glutamate (R04558, EC 4.3.2.10). Catalysed by imidazole glycerol-phosphate synthase subunit HisF: hisF (CEDIAZO_01929); imidazole glycerol-phosphate synthase subunit HisH: hisH (CEDIAZO_01927).
6. D-erythro-1-(Imidazol-4-yl)glycerol 3-phosphate <=> 3-(Imidazol-4-yl)-2-oxopropyl phosphate. D-erythro-1-(Imidazol-4-yl)glycerol 3-phosphate <=> 3-(Imidazol-4-yl)-2-oxopropyl phosphate + H2O (R03457, EC 4.2.1.19). Catalysed by imidazoleglycerol-phosphate dehydratase / histidinol-phosphatase: hisB (CEDIAZO_01926).
7. 3-(Imidazol-4-yl)-2-oxopropyl phosphate <=> L-Histidinol phosphate. L-Histidinol phosphate + 2-Oxoglutarate <=> 3-(Imidazol-4-yl)-2-oxopropyl phosphate + L-Glutamate (R03243, EC 2.6.1.9). Catalysed by histidinol-phosphate aminotransferase: hisC_1 (CEDIAZO_01925), hisC_4 (CEDIAZO_03325).
8. L-Histidinol phosphate <=> L-Histidinol. L-Histidinol phosphate + H2O <=> L-Histidinol + Orthophosphate (R03013, EC 3.1.3.15). Catalysed by imidazoleglycerol-phosphate dehydratase / histidinol-phosphatase: hisB.
9. L-Histidinol <=> L-Histidinal. L-Histidinol + NAD+ <=> L-Histidinal + NADH + H+ (R03012, EC 1.1.1.23). Catalysed by histidinol dehydrogenase: hisD_1 (CEDIAZO_01924), hisD_2 (CEDIAZO_03329).
10. L-Histidinal <=> L-Histidine. L-Histidinal + H2O + NAD+ <=> L-Histidine + NADH + H+ (R01163, EC 1.1.1.23). Catalysed by histidinol dehydrogenase: hisD_1, hisD_2.

Reaction sequence 4
1. GTP <=> 2,5-Diamino-6-(5-phospho-D-ribosylamino)pyrimidin-4(3H)-one. GTP + 4 H2O <=> Formate + 2,5-Diamino-6-(5-phospho-D-ribosylamino)pyrimidin-4(3H)-one + 2 Orthophosphate (R00425, EC 3.5.4.25). Catalysed by GTP cyclohydrolase II: ribA (CEDIAZO_03503); 3,4-dihydroxy 2-butanone 4-phosphate synthase / GTP cyclohydrolase II: ribBA (CEDIAZO_02499).
2. 2,5-Diamino-6-(5-phospho-D-ribosylamino)pyrimidin-4(3H)-one <=> 5-Amino-6-(5'-phosphoribosylamino)uracil. 2,5-Diamino-6-(5-phospho-D-ribosylamino)pyrimidin-4(3H)-one + H2O <=> 5-Amino-6-(5'-phosphoribosylamino)uracil + Ammonia (R03459, EC 3.5.4.26). Catalysed by diaminohydroxyphosphoribosylaminopyrimidine deaminase / 5-amino-6-(5-phosphoribosylamino)uracil reductase: ribD (CEDIAZO_02501).
3. 5-Amino-6-(5'-phosphoribosylamino)uracil <=> 5-Amino-6-(5'-phospho-D-ribitylamino)uracil. 5-Amino-6-(5'-phospho-D-ribitylamino)uracil + NADP+ <=> 5-Amino-6-(5'-phosphoribosylamino)uracil + NADPH + H+ (R03458, EC 1.1.1.193). Catalysed by diaminohydroxyphosphoribosylaminopyrimidine deaminase / 5-amino-6-(5-phosphoribosylamino)uracil reductase: ribD.
4. 5-Amino-6-(5'-phospho-D-ribitylamino)uracil <=> 5-Amino-6-(1-D-ribitylamino)uracil. 5-Amino-6-(5'-phospho-D-ribitylamino)uracil + H2O <=> 5-Amino-6-(1-D-ribitylamino)uracil + Orthophosphate (R07280, EC 3.1.3.104). Catalysed by FMN hydrolase / 5-amino-6-(5-phospho-D-ribitylamino)uracil phosphatase: yigB (CEDIAZO_03677).
5. New starting compound: D-Ribulose 5-phosphate <=> L-3,4-Dihydroxybutan-2-one 4-phosphate. D-Ribulose 5-phosphate <=> L-3,4-Dihydroxybutan-2-one 4-phosphate + Formate (R07281, EC 4.1.99.12). Catalysed by 3,4-dihydroxy 2-butanone 4-phosphate synthase: ribB (CEDIAZO_00450); 3,4-dihydroxy 2-butanone 4-phosphate synthase / GTP cyclohydrolase II: ribBA.
6. 5-Amino-6-(1-D-ribitylamino)uracil + L-3,4-Dihydroxybutan-2-one 4-phosphate <=> 6,7-Dimethyl-8-(D-ribityl)lumazine. 5-Amino-6-(1-D-ribitylamino)uracil + L-3,4-Dihydroxybutan-2-one 4-phosphate <=> 6,7-Dimethyl-8-(D-ribityl)lumazine + 2 H2O + Orthophosphate (R04457, EC 2.5.1.78). Catalysed by 6,7-dimethyl-8-ribityllumazine synthase: ribE_1 (CEDIAZO_02498).
7. 6,7-Dimethyl-8-(D-ribityl)lumazine <=> Riboflavin. 2 6,7-Dimethyl-8-(D-ribityl)lumazine <=> Riboflavin + 5-Amino-6-(1-D-ribitylamino)uracil (R00066, EC 2.5.1.9). Catalysed by riboflavin synthase: ribE_2 (CEDIAZO_02500), ribC (CEDIAZO_02927).
8. Riboflavin <=> FMN. ATP + Riboflavin <=> ADP + FMN (R00549, EC 2.7.1.26). Catalysed by riboflavin kinase / FMN adenylyltransferase: ribF (CEDIAZO_00934).
9. FMN <=> FAD. ATP + FMN <=> Diphosphate + FAD (R00161, EC 2.7.7.2). Catalysed by riboflavin kinase / FMN adenylyltransferase: ribF.

Reaction sequence 5
1. Chorismate <=> Isochorismate (R01717, EC 5.4.4.2). Catalysed by menaquinone-specific isochorismate synthase: menF (CEDIAZO_00457).
2. Isochorismate <=> 2-Succinyl-5-enolpyruvyl-6-hydroxy-3-cyclohexene-1-carboxylate. Isochorismate + 2-Oxoglutarate <=> 2-Succinyl-5-enolpyruvyl-6-hydroxy-3-cyclohexene-1-carboxylate + CO2 (R08165, EC 2.2.1.9). Catalysed by 2-succinyl-5-enolpyruvyl-6-hydroxy-3-cyclohexene-1-carboxylate synthase: menD_1 (CEDIAZO_00456), menD_2 (CEDIAZO_02907).
3. 2-Succinyl-5-enolpyruvyl-6-hydroxy-3-cyclohexene-1-carboxylate <=> (1R,6R)-6-Hydroxy-2-succinylcyclohexa-2,4-diene-1-carboxylate. 2-Succinyl-5-enolpyruvyl-6-hydroxy-3-cyclohexene-1-carboxylate <=> (1R,6R)-6-Hydroxy-2-succinylcyclohexa-2,4-diene-1-carboxylate + Pyruvate (R08166, EC 4.2.99.20). Catalysed by 2-succinyl-6-hydroxy-2,4-cyclohexadiene-1-carboxylate synthase: menH_1 (CEDIAZO_00455).
4. (1R,6R)-6-Hydroxy-2-succinylcyclohexa-2,4-diene-1-carboxylate <=> 2-Succinylbenzoate. 2-Succinylbenzoate + H2O <=> (1R,6R)-6-Hydroxy-2-succinylcyclohexa-2,4-diene-1-carboxylate (R04031, EC 4.2.1.113). Catalysed by o-succinylbenzoate synthase: menC (CEDIAZO_00453).
5. 2-Succinylbenzoate <=> 2-Succinylbenzoyl-CoA. ATP + 2-Succinylbenzoate + CoA <=> AMP + Diphosphate + 2-Succinylbenzoyl-CoA (R04030, EC 6.2.1.26). Catalysed by o-succinylbenzoate---CoA ligase: menE_2 (CEDIAZO_00452).
6. 2-Succinylbenzoyl-CoA <=> 1,4-Dihydroxy-2-naphthoyl-CoA. 2-Succinylbenzoyl-CoA <=> 1,4-Dihydroxy-2-naphthoyl-CoA + H2O (R07263, EC 4.1.3.36). Catalysed by naphthoate synthase: menB (CEDIAZO_00454).
7. 1,4-Dihydroxy-2-naphthoyl-CoA <=> 1,4-Dihydroxy-2-naphthoate. 1,4-Dihydroxy-2-naphthoyl-CoA + H2O <=> 1,4-Dihydroxy-2-naphthoate + CoA (R07262, EC 3.1.2.28). Catalysed by 1,4-dihydroxy-2-naphthoyl-CoA hydrolase: CEDIAZO_01657.
8. 1,4-Dihydroxy-2-naphthoate + all-trans-Polyprenyl diphosphate <=> Demethylmenaquinol. all-trans-Polyprenyl diphosphate + 1,4-Dihydroxy-2-naphthoate <=> Demethylmenaquinol + Diphosphate + CO2 (R10757, EC 2.5.1.74). Catalysed by 1,4-dihydroxy-2-naphthoate polyprenyltransferase: menA (CEDIAZO_00458).
9. Demethylmenaquinol <=> Menaquinol. Demethylmenaquinol + S-Adenosyl-L-methionine <=> Menaquinol + S-Adenosyl-L-homocysteine (R09736, EC 2.1.1.163). Catalysed by demethylmenaquinone methyltransferase / 2-methoxy-6-polyprenyl-1,4-benzoquinol methylase: ubiE (CEDIAZO_00014).

Reaction sequence 6
1. Chorismate <=> 4-Hydroxybenzoate. 4-Hydroxybenzoate + Pyruvate <=> Chorismate (R01302, EC 4.1.3.40). Catalysed by chorismate lyase: ubiC (CEDIAZO_00589).
2. 4-Hydroxybenzoate + all-trans-Polyprenyl diphosphate <=> 4-Hydroxy-3-polyprenylbenzoate. all-trans-Polyprenyl diphosphate + 4-Hydroxybenzoate <=> 4-Hydroxy-3-polyprenylbenzoate + Diphosphate (R05000, EC 2.5.1.39). Catalysed by 4-hydroxybenzoate polyprenyltransferase: ubiA (CEDIAZO_00590).
3. 4-Hydroxy-3-polyprenylbenzoate <=> 2-Polyprenylphenol. 2-Polyprenylphenol + CO2 <=> 4-Hydroxy-3-polyprenylbenzoate (R04985, EC 4.1.1.98). Catalysed by 4-hydroxy-3-polyprenylbenzoate decarboxylase: ubiD (CEDIAZO_03689); flavin prenyltransferase: ecdB (CEDIAZO_00539), ubiX (CEDIAZO_01640).
4. 2-Polyprenylphenol <=> 2-Polyprenyl-6-hydroxyphenol. 2-Polyprenylphenol + NADPH + H+ + Oxygen <=> 2-Polyprenyl-6-hydroxyphenol + NADP+ + H2O (R08768, EC 1.14.13.240). Catalysed by 2-polyprenylphenol 6-hydroxylase: ubiI (CEDIAZO_00900).
5. 2-Polyprenyl-6-hydroxyphenol <=> 2-Polyprenyl-6-methoxyphenol. 2-Polyprenyl-6-hydroxyphenol + S-Adenosyl-L-methionine <=> 2-Polyprenyl-6-methoxyphenol + S-Adenosyl-L-homocysteine (R08769, EC 2.1.1.222). Catalysed by 2-polyprenyl-6-hydroxyphenyl methylase / 3-demethylubiquinone-9 3-methyltransferase: ubiG (CEDIAZO_01297).
6. 2-Polyprenyl-6-methoxyphenol <=> 2-Methoxy-6-all-trans-polyprenyl-1,4-benzoquinol. 2-Polyprenyl-6-methoxyphenol + Oxygen <=> 2-Methoxy-6-all-trans-polyprenyl-1,4-benzoquinol + H2O (R12658, EC 1.14.13.-). Catalysed by 2-octaprenyl-6-methoxyphenol hydroxylase: ubiH (CEDIAZO_00899).
7. 2-Methoxy-6-all-trans-polyprenyl-1,4-benzoquinol <=> 5-Methoxy-2-methyl-3-(all-trans-polyprenyl)benzene-1,4-diol. S-Adenosyl-L-methionine + 2-Methoxy-6-all-trans-polyprenyl-1,4-benzoquinol <=> S-Adenosyl-L-homocysteine + 5-Methoxy-2-methyl-3-(all-trans-polyprenyl)benzene-1,4-diol (R09737, EC 2.1.1.201). Catalysed by demethylmenaquinone methyltransferase / 2-methoxy-6-polyprenyl-1,4-benzoquinol methylase: ubiE.
8. 5-Methoxy-2-methyl-3-(all-trans-polyprenyl)benzene-1,4-diol <=> 3-Demethylubiquinol. 5-Methoxy-2-methyl-3-(all-trans-polyprenyl)benzene-1,4-diol + Reduced acceptor + Oxygen <=> 3-Demethylubiquinol + Acceptor + H2O (R12067, EC 1.14.99.60). Catalysed by 3-demethoxyubiquinol 3-hydroxylase: ubiF (CEDIAZO_02438).
9. 3-Demethylubiquinol <=> Ubiquinol. S-Adenosyl-L-methionine + 3-Demethylubiquinol <=> S-Adenosyl-L-homocysteine + Ubiquinol (R12657, EC 2.1.1.64). Catalysed by 2-polyprenyl-6-hydroxyphenyl methylase / 3-demethylubiquinone-9 3-methyltransferase: ubiG.

Reaction sequence 7
1. D-Glyceraldehyde 3-phosphate + Pyruvate <=> 1-Deoxy-D-xylulose 5-phosphate. Pyruvate + D-Glyceraldehyde 3-phosphate <=> 1-Deoxy-D-xylulose 5-phosphate + CO2 (R05636, EC 2.2.1.7). Catalysed by 1-deoxy-D-xylulose-5-phosphate synthase: dxs (CEDIAZO_02488).
2. 1-Deoxy-D-xylulose 5-phosphate <=> 2-C-Methyl-D-erythritol 4-phosphate. 2-C-Methyl-D-erythritol 4-phosphate + NADP+ <=> 1-Deoxy-D-xylulose 5-phosphate + NADPH + H+ (R05688, EC 1.1.1.267). Catalysed by 1-deoxy-D-xylulose-5-phosphate reductoisomerase: dxr (CEDIAZO_01201).
3. 2-C-Methyl-D-erythritol 4-phosphate <=> 4-(Cytidine 5'-diphospho)-2-C-methyl-D-erythritol. 2-C-Methyl-D-erythritol 4-phosphate + CTP <=> 4-(Cytidine 5'-diphospho)-2-C-methyl-D-erythritol + Diphosphate (R05633, EC 2.7.7.60). Catalysed by 2-C-methyl-D-erythritol 4-phosphate cytidylyltransferase: ispD (CEDIAZO_01110).
4. 4-(Cytidine 5'-diphospho)-2-C-methyl-D-erythritol <=> 2-Phospho-4-(cytidine 5'-diphospho)-2-C-methyl-D-erythritol. 4-(Cytidine 5'-diphospho)-2-C-methyl-D-erythritol + ATP <=> 2-Phospho-4-(cytidine 5'-diphospho)-2-C-methyl-D-erythritol + ADP (R05634, EC 2.7.1.148). Catalysed by 4-diphosphocytidyl-2-C-methyl-D-erythritol kinase: ispE (CEDIAZO_01438).
5. 2-Phospho-4-(cytidine 5'-diphospho)-2-C-methyl-D-erythritol <=> 2-C-Methyl-D-erythritol 2,4-cyclodiphosphate. 2-Phospho-4-(cytidine 5'-diphospho)-2-C-methyl-D-erythritol <=> 2-C-Methyl-D-erythritol 2,4-cyclodiphosphate + CMP (R05637, EC 4.6.1.12). Catalysed by 2-C-methyl-D-erythritol 2,4-cyclodiphosphate synthase: ispF (CEDIAZO_01111).
6. 2-C-Methyl-D-erythritol 2,4-cyclodiphosphate <=> 1-Hydroxy-2-methyl-2-butenyl 4-diphosphate. 2-C-Methyl-D-erythritol 2,4-cyclodiphosphate + 2 Reduced ferredoxin <=> 1-Hydroxy-2-methyl-2-butenyl 4-diphosphate + H2O + 2 Oxidized ferredoxin (R08689, EC 1.17.7.1). Catalysed by (E)-4-hydroxy-3-methylbut-2-enyl-diphosphate synthase: ispG (CEDIAZO_02647). Alternatively: 1-Hydroxy-2-methyl-2-butenyl 4-diphosphate + H2O + Oxidized flavodoxin <=> 2-C-Methyl-D-erythritol 2,4-cyclodiphosphate + Reduced flavodoxin (R10859, EC 1.17.7.3). Catalysed by (E)-4-hydroxy-3-methylbut-2-enyl-diphosphate synthase: ispG.
7. 1-Hydroxy-2-methyl-2-butenyl 4-diphosphate <=> Isopentenyl diphosphate. 1-Hydroxy-2-methyl-2-butenyl 4-diphosphate + 2 Reduced ferredoxin + 2 H+ <=> Isopentenyl diphosphate + 2 Oxidized ferredoxin + H2O (R05884, EC 1.17.7.4). Catalysed by 4-hydroxy-3-methylbut-2-en-1-yl diphosphate reductase: ispH (CEDIAZO_00938).
8. Isopentenyl diphosphate <=> Dimethylallyl diphosphate (R01123, EC 5.3.3.2). Catalysed by isopentenyl-diphosphate Delta-isomerase: idi (CEDIAZO_00541).

Reaction sequence 8
1. L-Glutamyl-tRNA(Glu) <=> (S)-4-Amino-5-oxopentanoate. Reaction R04109 (hemA), as in step 2 of reaction sequence 1.
2. (S)-4-Amino-5-oxopentanoate <=> 5-Aminolevulinate. Reaction R02272 (hemL), as in step 3 of reaction sequence 1.
3. 5-Aminolevulinate <=> Porphobilinogen. Reaction R00036 (hemB), as in step 4 of reaction sequence 1.
4. Porphobilinogen <=> Hydroxymethylbilane. Reaction R00084 (hemC), as in step 5 of reaction sequence 1.
5. Hydroxymethylbilane <=> Uroporphyrinogen III. Reaction R03165 (hemD), as in step 6 of reaction sequence 1.
6. Uroporphyrinogen III <=> Precorrin 2. 2 S-Adenosyl-L-methionine + Uroporphyrinogen III <=> 2 S-Adenosyl-L-homocysteine + Precorrin 2 (R03194, EC 2.1.1.107). Catalysed by uroporphyrin-III C-methyltransferase / precorrin-2 dehydrogenase / sirohydrochlorin ferrochelatase: cysG_1 (CEDIAZO_00785), cysG_2 (CEDIAZO_00830); uroporphyrin-III C-methyltransferase: hemX (CEDIAZO_03686).
7. Precorrin 2 <=> Sirohydrochlorin. Precorrin 2 + NAD+ <=> Sirohydrochlorin + NADH + H+ (R03947, EC 1.3.1.76). Catalysed by uroporphyrin-III C-methyltransferase / precorrin-2 dehydrogenase / sirohydrochlorin ferrochelatase: cysG_1, cysG_2.
8. Sirohydrochlorin <=> Siroheme. Siroheme + 2 H+ <=> Fe2+ + Sirohydrochlorin (R02864, EC 4.99.1.4). Catalysed by uroporphyrin-III C-methyltransferase / precorrin-2 dehydrogenase / sirohydrochlorin ferrochelatase: cysG_1, cysG_2.

Reaction sequence 9
1. Chorismate <=> 4-Hydroxybenzoate. Reaction R01302 (ubiC), as in step 1 of reaction sequence 6.
2. 4-Hydroxybenzoate + all-trans-Polyprenyl diphosphate <=> 4-Hydroxy-3-polyprenylbenzoate. Reaction R05000 (ubiA), as in step 2 of reaction sequence 6.
3. 4-Hydroxy-3-polyprenylbenzoate <=> 2-Polyprenylphenol. Reaction R04985 (ubiD, ecdB, ubiX), as in step 3 of reaction sequence 6.
4. 2-Polyprenylphenol <=> 2-Polyprenyl-6-hydroxyphenol. 2-Polyprenylphenol + Prephenate + Acceptor <=> 2-Polyprenyl-6-hydroxyphenol + Phenylpyruvate + CO2 + Reduced acceptor (R13439, EC 1.97.1.15). Catalysed by 2-(all-trans-polyprenyl)phenol 6-hydroxylase (prephenate) UbiU: yhbU (CEDIAZO_01448); 2-(all-trans-polyprenyl)phenol 6-hydroxylase (prephenate) UbiV: CEDIAZO_01447.
5. 2-Polyprenyl-6-hydroxyphenol <=> 2-Polyprenyl-6-methoxyphenol. Reaction R08769 (ubiG), as in step 5 of reaction sequence 6.
6. 2-Polyprenyl-6-methoxyphenol <=> 2-Methoxy-6-all-trans-polyprenyl-1,4-benzoquinol. 2-Polyprenyl-6-methoxyphenol + Prephenate + Acceptor <=> 2-Methoxy-6-all-trans-polyprenyl-1,4-benzoquinol + Phenylpyruvate + CO2 + Reduced acceptor (R13440, EC 1.97.1.15). Catalysed by 2-(all-trans-polyprenyl)phenol 6-hydroxylase (prephenate) UbiU: yhbU; 2-(all-trans-polyprenyl)phenol 6-hydroxylase (prephenate) UbiV: CEDIAZO_01447.
7. 2-Methoxy-6-all-trans-polyprenyl-1,4-benzoquinol <=> 5-Methoxy-2-methyl-3-(all-trans-polyprenyl)benzene-1,4-diol. Reaction R09737 (ubiE), as in step 7 of reaction sequence 6.
8. 5-Methoxy-2-methyl-3-(all-trans-polyprenyl)benzene-1,4-diol <=> 3-Demethylubiquinol. 5-Methoxy-2-methyl-3-(all-trans-polyprenyl)benzene-1,4-diol + Prephenate + Acceptor <=> 3-Demethylubiquinol + Phenylpyruvate + CO2 + Reduced acceptor (R13441, EC 1.97.1.15). Catalysed by 2-(all-trans-polyprenyl)phenol 6-hydroxylase (prephenate) UbiU: yhbU; 2-(all-trans-polyprenyl)phenol 6-hydroxylase (prephenate) UbiV: CEDIAZO_01447.
9. 3-Demethylubiquinol <=> Ubiquinol. Reaction R12657 (ubiG), as in step 9 of reaction sequence 6.

Reaction sequence 10
1. Phosphoenolpyruvate + D-Erythrose 4-phosphate <=> 2-Dehydro-3-deoxy-D-arabino-heptonate 7-phosphate. Phosphoenolpyruvate + D-Erythrose 4-phosphate + H2O <=> 2-Dehydro-3-deoxy-D-arabino-heptonate 7-phosphate + Orthophosphate (R01826, EC 2.5.1.54). Catalysed by 3-deoxy-7-phosphoheptulonate synthase: aroH (CEDIAZO_00526), aroF (CEDIAZO_00916).
2. 2-Dehydro-3-deoxy-D-arabino-heptonate 7-phosphate <=> 3-Dehydroquinate. 2-Dehydro-3-deoxy-D-arabino-heptonate 7-phosphate <=> 3-Dehydroquinate + Orthophosphate (R03083, EC 4.2.3.4). Catalysed by 3-dehydroquinate synthase: aroB (CEDIAZO_03432).
3. 3-Dehydroquinate <=> 3-Dehydroshikimate. 3-Dehydroquinate <=> 3-Dehydroshikimate + H2O (R03084, EC 4.2.1.10). Catalysed by 3-dehydroquinate dehydratase II: aroQ (CEDIAZO_03240).
4. 3-Dehydroshikimate <=> Shikimate. Shikimate + NADP+ <=> 3-Dehydroshikimate + NADPH + H+ (R02413, EC 1.1.1.25). Catalysed by shikimate dehydrogenase: aroE (CEDIAZO_00437), sdhL (CEDIAZO_03183).
5. Shikimate <=> Shikimate 3-phosphate. ATP + Shikimate <=> ADP + Shikimate 3-phosphate (R02412, EC 2.7.1.71). Catalysed by shikimate kinase: aroK (CEDIAZO_03433).
6. Shikimate 3-phosphate <=> 5-O-(1-Carboxyvinyl)-3-phosphoshikimate. Phosphoenolpyruvate + Shikimate 3-phosphate <=> Orthophosphate + 5-O-(1-Carboxyvinyl)-3-phosphoshikimate (R03460, EC 2.5.1.19). Catalysed by 3-phosphoshikimate 1-carboxyvinyltransferase: aroA (CEDIAZO_01300).
7. 5-O-(1-Carboxyvinyl)-3-phosphoshikimate <=> Chorismate. 5-O-(1-Carboxyvinyl)-3-phosphoshikimate <=> Chorismate + Orthophosphate (R01714, EC 4.2.3.5). Catalysed by chorismate synthase: aroC (CEDIAZO_02090).

Reaction sequence 11
1. Chorismate <=> Anthranilate. Chorismate + Ammonia <=> Anthranilate + Pyruvate + H2O (R00985, EC 4.1.3.27). Catalysed by anthranilate synthase component I: trpE (CEDIAZO_02014); anthranilate synthase component II: trpGD_1 (CEDIAZO_02015). Alternatively: Chorismate + L-Glutamine <=> Anthranilate + Pyruvate + L-Glutamate (R00986, EC 4.1.3.27). Catalysed by anthranilate synthase component I: trpE; anthranilate synthase component II: trpGD_1.
2. Anthranilate <=> N-(5-Phospho-D-ribosyl)anthranilate. N-(5-Phospho-D-ribosyl)anthranilate + Diphosphate <=> Anthranilate + 5-Phospho-alpha-D-ribose 1-diphosphate (R01073, EC 2.4.2.18). Catalysed by anthranilate phosphoribosyltransferase: trpGD_2 (CEDIAZO_02016).
3. N-(5-Phospho-D-ribosyl)anthranilate <=> 1-(2-Carboxyphenylamino)-1-deoxy-D-ribulose 5-phosphate (R03509, EC 5.3.1.24). Catalysed by indole-3-glycerol phosphate synthase / phosphoribosylanthranilate isomerase: trpC (CEDIAZO_02017).
4. 1-(2-Carboxyphenylamino)-1-deoxy-D-ribulose 5-phosphate <=> Indoleglycerol phosphate. 1-(2-Carboxyphenylamino)-1-deoxy-D-ribulose 5-phosphate <=> Indoleglycerol phosphate + CO2 + H2O (R03508, EC 4.1.1.48). Catalysed by indole-3-glycerol phosphate synthase / phosphoribosylanthranilate isomerase: trpC.
5. Indoleglycerol phosphate <=> L-Tryptophan. L-Serine + Indoleglycerol phosphate <=> L-Tryptophan + D-Glyceraldehyde 3-phosphate + H2O (R02722, EC 4.2.1.20). Catalysed by tryptophan synthase alpha chain: trpA (CEDIAZO_02019); tryptophan synthase beta chain: trpB (CEDIAZO_02018).

Reaction sequence 12
1. L-Aspartate <=> 4-Phospho-L-aspartate. ATP + L-Aspartate <=> ADP + 4-Phospho-L-aspartate (R00480, EC 2.7.2.4). Catalysed by aspartate kinase: CEDIAZO_01126, ask (CEDIAZO_01588); bifunctional aspartokinase / homoserine dehydrogenase 1: thrA (CEDIAZO_03087); bifunctional aspartokinase / homoserine dehydrogenase 2: metL (CEDIAZO_00644).
2. 4-Phospho-L-aspartate <=> L-Aspartate 4-semialdehyde. L-Aspartate 4-semialdehyde + Orthophosphate + NADP+ <=> 4-Phospho-L-aspartate + NADPH + H+ (R02291, EC 1.2.1.11). Catalysed by aspartate-semialdehyde dehydrogenase: asd (CEDIAZO_00021).

The pathway described above: Biosynthesis of secondary metabolites - Celerinatantimonas diazotrophica
KEGG pathway cdiz01110
Class: Pathway map
